Ubiquinone and other terpenoid-quinone biosynthesis in Flexistipes sinusarabici (strain DSM 4947 / MAS 10)
Subsystem of Path2Models BMID000000140338, a genome-scale metabolic model of Flexistipes sinusarabici (strain DSM 4947 / MAS 10). It holds 11 reactions and 7 genes.
The model assigns no subsystems; reactions are grouped by the KEGG pathway of their KEGG reaction, so a group may be only a fragment of its pathway. Arrows are two-way because the pipeline did not curate directions.

- H2O + NADP(+) + 2-Polyprenyl-6-hydroxyphenol ⇌ H(+) + dioxygen + 2-Polyprenylphenol + NADPH in the intracellular. 2-polyprenylphenol,NADPH:oxygen oxidoreductase (6-hydroxylating), encoded by Flexsi_2299.
- H(+) + 4-Hydroxy-3-polyprenylbenzoate ⇌ CO(2) + 2-Polyprenylphenol in the intracellular. 4-hydroxy-3-polyprenylbenzoate carboxy-lyase (EC 4.1.1.-), encoded by Flexsi_1163 or Flexsi_2323.
- H(+) + 4-hydroxy-3-octaprenylbenzoate ⇌ CO(2) + 2-octaprenylphenol in the intracellular. 3-octaprenyl-4-hydroxybenzoate carboxy-lyase (EC 4.1.1.-), encoded by Flexsi_1163 or Flexsi_2323.
- 3-(all-trans-octaprenyl)benzene-1,2-diol + H2O + NADP(+) ⇌ H(+) + 2-octaprenylphenol + dioxygen + NADPH in the intracellular. R04987 (EC 1.14.13.-), encoded by Flexsi_2299.
- H(+) + Phylloquinone + S-adenosyl-L-homocysteine ⇌ S-adenosyl-L-methionine + demethylphylloquinone in the intracellular. R06859 (EC 2.1.1.163), encoded by Flexsi_2324.
- H(+) + S-adenosyl-L-homocysteine + Menaquinone ⇌ S-adenosyl-L-methionine + 2-Demethylmenaquinone in the intracellular. S-adenosyl-L-methione:demethylmenaquinone methyltransferase (EC 2.1.1.163), encoded by Flexsi_2324.
- S-adenosyl-L-homocysteine + 2-Polyprenyl-3-methyl-6-methoxy-1,4-benzoquinone ⇌ S-adenosyl-L-methionine + 2-Polyprenyl-6-methoxy-1,4-benzoquinone in the intracellular. R08774 (EC 2.1.1.201), encoded by Flexsi_2324.
- H(+) + S-adenosyl-L-homocysteine + 2-Octaprenyl-3-methyl-6-methoxy-1,4-benzoquinone ⇌ S-adenosyl-L-methionine + 6-methoxy-2-octaprenyl-1,4-benzoquinone in the intracellular. methyltransferase (EC 2.1.1.163, 2.1.1.201), encoded by Flexsi_2324.
- 2-oxoglutarate + L-tyrosine zwitterion ⇌ 3-(4-hydroxyphenyl)pyruvate + L-glutamate in the intracellular. L-tyrosine:2-oxoglutarate aminotransferase (EC 2.6.1.1, 2.6.1.5, 2.6.1.57, 2.6.1.9), encoded by Flexsi_2202 or Flexsi_1843.
- H(+) + diphosphate(3-) + 4-Hydroxy-3-polyprenylbenzoate ⇌ 4-hydroxybenzoate + all-trans-Polyprenyl diphosphate in the intracellular. Polyisopentenylpyrolinate:4-hydroxybenzoate nonaprenyltransferase (EC 2.5.1.-, 2.5.1.39), encoded by Flexsi_1162.
- 4-hydroxybenzoate + all-trans-Octaprenyl diphosphate ⇌ diphosphate(3-) + 4-hydroxy-3-octaprenylbenzoate in the intracellular. all-trans-octaprenyl-diphosphate:4-hydroxybenzoate 3-octaprenyltransferase (EC 2.5.1.-, 2.5.1.39), encoded by Flexsi_1162.

Genes: Flexsi_2299, Flexsi_1163, Flexsi_2323, Flexsi_1162, Flexsi_2324, Flexsi_2202, Flexsi_1843